Generated by homology with MetaCyc database (JunGeng/Microbiota-D3): formate assimilation into 5,10-methylenetetrahydrofolate
Organism: Streptococcus equinus
3 reactions and 2 genes.

1. formate--tetrahydrofolate ligase;formate:tetrahydrofolate ligase;formyltetrahydrofolate synthetase;formate:tetrahydropteroylpolyglutamate ligase;formate-tetrahydrofolate ligase, EC 6.3.4.3
   ATP + formate + H4PteGlun <=> ADP + FORMYL-THF-GLU-N + phosphate  (system)
   Genes: WP_045797909.1

2. methenyl tetrahydrofolate cyclohydrolase;methenyltetrahydrofolate cyclohydrolase;5,10-methenyltetrahydrofolate 5-hydrolase (decyclizing);5,10-methenyl-tetrahydropteroyl-[gamma-Glu] 5-hydrolase (decyclizing), EC 3.5.4.9
   5-10-METHENYL-THF-GLU-N + H2O <=> FORMYL-THF-GLU-N + H+  (system)
   Genes: WP_045798140.1

3. NADP-dependent methylene tetrahydrofolate dehydrogenase;NADP+-dependent methylenetetrahydrofolate dehydrogenase;NADP-dependent methylenetetrahydrofolate dehydrogenase;5,10-methylenetetrahydrofolate:NADP+ oxidoreductase, EC 1.5.1.5
   (-)CH2H4folate + NADP+ <=> 5-10-METHENYL-THF-GLU-N + NADPH  (system)
   Genes: WP_045798140.1

Genes: WP_045797909.1, WP_045798140.1